Citric Acid Cycle in an organism or community that the file does not name
Subsystem of SRR9220513.asm1 (Gibbons-Lab/2021_microbiome_course_data), a genome-scale metabolic model of an organism or community that the file does not name. It holds 9 reactions and 9 genes.
The model file names no subsystems; reactions are grouped by the subsystem or pathway that their identifiers have in BiGG, VMH, KEGG or MetaCyc, so a group may be only a fragment of its pathway.

reaction | equation | compartment | EC | gene rule | PMID
CITL: Citrate lyase | Citrate -> Acetate + Oxaloacetate | cytosol | 4.1.3.6 | (k141_183_28 and k141_183_29) or (k141_183_28 and k141_183_29 and k141_183_30) | -
MDH: Malate dehydrogenase | L-Malate + NAD+ <-> H+ + NADH + Oxaloacetate | cytosol | 1.1.1.299, 1.1.1.37 | k141_187_24 | -
FRD | FADH2 + Fumarate -> FAD + Succinate | cytosol | 1.3.5.1 | k141_131_16 | -
FRD2: Fumarate reductase | Fumarate + Menaquinol 8 -> Menaquinone 8 + Succinate | cytosol | - | k141_131_16 | -
FRD3: Fumarate reductase | 2-Demethylmenaquinol 8 + Fumarate -> 2-Demethylmenaquinone 8 + Succinate | cytosol | 1.3.99.1 | k141_131_16 | -
ICDHyr: Isocitrate dehydrogenase (NADP) | Isocitrate + NADP+ <-> 2-Oxoglutarate + CO2 + NADPH | cytosol | 1.1.1.42 | - | -
AKGDH: 2-Oxogluterate dehydrogenase | 2-Oxoglutarate + CoA + NAD+ -> CO2 + NADH + Succinyl-CoA | cytosol | 1.2.1.52, 1.2.4.2, 1.8.1.4, 2.3.1.61 | k141_198_53 or k141_198_54 or (k141_198_53 and k141_198_54) or (k141_198_53 and k141_31_16) | -
OXGDC: 2 oxoglutarate decarboxylase | 2-Oxoglutarate + H+ -> CO2 + Succinic semialdehyde | cytosol | 4.1.1.71 | k141_9_3 | -
SUCD1: Succinate dehydrogenase | FADH2 + Fumarate -> FAD + Succinate | cytosol | 1.3.5.1 | k141_131_16 | -